One subsystem of AGORA2 Helicobacter pylori Hp P 25, a genome-scale metabolic model of Helicobacter pylori Hp P 25, version 2.01: 99 reactions and 6 genes.
Reactions are grouped by the subsystem they have in other AGORA2 strains.

reaction | equation | compartment | EC | gene rule | PMID
2-methylpropionyl-ACPmalonyl-[acyl-carrier-protein] C-acyltransferase (decarboxylating) | 2-methylpropionyl-ACP,isobutyryl-ACP + H+ + Malonyl-[acyl-carrier protein] → 4-methyl-3-oxo-pentanoyl-ACP + acyl carrier protein + CO2 | cytoplasm | 2.3.1.41 | AYS10_RS03855 and AYS10_RS02185 | -
4-methyl-3-oxo-pentanoyl-ACPNADP+ oxidoreductase | 4-methyl-3-oxo-pentanoyl-ACP + H+ + NADPH ⇌ 4-methyl-3-hydroxy-pentanoyl-ACP + NADP+ | cytoplasm | 1.1.1.100 | AYS10_RS03865 or AYS10_RS03325 | -
3-methylbutanoyl-ACPmalonyl-[acyl-carrier-protein] C-acyltransferase (decarboxylating) | 3-methylbutanoyl-ACP,isovaleryl-ACP + H+ + Malonyl-[acyl-carrier protein] → 5-methyl-3-oxo-hexanoyl-ACP + acyl carrier protein + CO2 | cytoplasm | 2.3.1.41 | AYS10_RS02185 and AYS10_RS03855 | -
5-methyl-3-oxo-hexanoyl-ACPNADP+ oxidoreductase | 5-methyl-3-oxo-hexanoyl-ACP + H+ + NADPH ⇌ 5-methyl-3-hydroxy-hexanoyl-ACP + NADP+ | cytoplasm | 1.1.1.100 | AYS10_RS03865 or AYS10_RS03325 | -
5-methyl-3-hydroxy-hexanoyl-ACP hydro-lyase | 5-methyl-3-hydroxy-hexanoyl-ACP → 5-methyl-trans-hex-2-enoyl-ACP + H2O | cytoplasm | 4.2.1.59 | - | -
5-methyl-trans-hex-2-enoyl-ACPNAD+ oxidoreductase (A-specific) | 5-methyl-trans-hex-2-enoyl-ACP + H+ + NADH → 5-methyl-hexanoyl-ACP + NAD+ | cytoplasm | 1.3.1.9 | AYS10_RS02035 | -
5-methyl-hexanoyl-ACPmalonyl-[acyl-carrier-protein] C-acyltransferase (decarboxylating) | 5-methyl-hexanoyl-ACP + H+ + Malonyl-[acyl-carrier protein] → 7-methyl-3-oxo-octanoyl-ACP + acyl carrier protein + CO2 | cytoplasm | 2.3.1.41 | AYS10_RS03855 and AYS10_RS02185 | -
7-methyl-3-oxo-octanoyl-ACPNADP+ oxidoreductase | 7-methyl-3-oxo-octanoyl-ACP + H+ + NADPH ⇌ 7-methyl-3-hydroxy-octanoyl-ACP + NADP+ | cytoplasm | 1.1.1.100 | AYS10_RS03865 or AYS10_RS03325 | -
7-methyl-3-hydroxy-octanoyl-ACP hydro-lyase | 7-methyl-3-hydroxy-octanoyl-ACP → 7-methyl-trans-oct-2-enoyl-ACP + H2O | cytoplasm | 4.2.1.59 | - | -
7-methyl-trans-oct-2-enoyl-ACPNAD+ oxidoreductase (A-specific) | 7-methyl-trans-oct-2-enoyl-ACP + H+ + NADH → 7-methyl-octanoyl-ACP + NAD+ | cytoplasm | 1.3.1.9 | AYS10_RS02035 | -
7-methyl-octanoyl-ACPmalonyl-[acyl-carrier-protein] C-acyltransferase (decarboxylating) | 7-methyl-octanoyl-ACP + H+ + Malonyl-[acyl-carrier protein] → 9-methyl-3-oxo-decanoyl-ACP + acyl carrier protein + CO2 | cytoplasm | 2.3.1.41 | AYS10_RS02185 and AYS10_RS03855 | -
9-methyl-3-oxo-decanoyl-ACPNADP+ oxidoreductase | 9-methyl-3-oxo-decanoyl-ACP + H+ + NADPH ⇌ 9-methyl-3-hydroxy-decanoyl-ACP + NADP+ | cytoplasm | 1.1.1.100 | AYS10_RS03865 or AYS10_RS03325 | -
9-methyl-3-hydroxy-decanoyl-ACP hydro-lyase | 9-methyl-3-hydroxy-decanoyl-ACP → 9-methyl-trans-dec-2-enoyl-ACP + H2O | cytoplasm | 4.2.1.59 | - | -
9-methyl-trans-dec-2-enoyl-ACPNAD+ oxidoreductase (A-specific) | 9-methyl-trans-dec-2-enoyl-ACP + H+ + NADH → 9-methyl-decanoyl-ACP + NAD+ | cytoplasm | 1.3.1.9 | AYS10_RS02035 | -
9-methyl-decanoyl-ACPmalonyl-[acyl-carrier-protein] C-acyltransferase (decarboxylating) | 9-methyl-decanoyl-ACP + H+ + Malonyl-[acyl-carrier protein] → 11-methyl-3-oxo-dodecanoyl-ACP + acyl carrier protein + CO2 | cytoplasm | 2.3.1.41 | AYS10_RS02185 and AYS10_RS03855 | -
11-methyl-3-oxo-dodecanoyl-ACPNADP+ oxidoreductase | 11-methyl-3-oxo-dodecanoyl-ACP + H+ + NADPH ⇌ 11-methyl-3-hydroxy-dodecanoyl-ACP + NADP+ | cytoplasm | 1.1.1.100 | AYS10_RS03865 or AYS10_RS03325 | -
11-methyl-3-hydroxy-dodecanoyl-ACP hydro-lyase | 11-methyl-3-hydroxy-dodecanoyl-ACP → 11-methyl-trans-dodec-2-enoyl-ACP + H2O | cytoplasm | 4.2.1.59 | - | -
11-methyl-trans-dodec-2-enoyl-ACPNAD+ oxidoreductase (A-specific) | 11-methyl-trans-dodec-2-enoyl-ACP + H+ + NADH → 11-methyl-dodecanoyl-ACP + NAD+ | cytoplasm | 1.3.1.9 | AYS10_RS02035 | -
11-methyl-dodecanoyl-ACPmalonyl-[acyl-carrier-protein] C-acyltransferase (decarboxylating) | 11-methyl-dodecanoyl-ACP + H+ + Malonyl-[acyl-carrier protein] → 13-methyl-3-oxo-tetra-decanoyl-ACP + acyl carrier protein + CO2 | cytoplasm | 2.3.1.41 | AYS10_RS03855 and AYS10_RS02185 | -
13-methyl-3-oxo-tetra-decanoyl-ACPNADP+ oxidoreductase | 13-methyl-3-oxo-tetra-decanoyl-ACP + H+ + NADPH ⇌ 13-methyl-3-hydroxy-tetra-decanoyl-ACP + NADP+ | cytoplasm | 1.1.1.100 | AYS10_RS03325 or AYS10_RS03865 | -
13-methyl-3-hydroxy-tetra-decanoyl-ACP hydro-lyase | 13-methyl-3-hydroxy-tetra-decanoyl-ACP → 13-methyl-trans-tetra-dec-2-enoyl-ACP + H2O | cytoplasm | 4.2.1.59 | - | -
13-methyl-trans-tetra-dec-2-enoyl-ACPNAD+ oxidoreductase (A-specific) | 13-methyl-trans-tetra-dec-2-enoyl-ACP + H+ + NADH → 13-methyl-tetra-decanoyl-ACP + NAD+ | cytoplasm | 1.3.1.9 | AYS10_RS02035 | -
13-methyl-tetra-decanoyl-ACPmalonyl-[acyl-carrier-protein] C-acyltransferase (decarboxylating) | 13-methyl-tetra-decanoyl-ACP + H+ + Malonyl-[acyl-carrier protein] → 15-methyl-3-oxo-hexa-decanoyl-ACP + acyl carrier protein + CO2 | cytoplasm | 2.3.1.41 | AYS10_RS03855 and AYS10_RS02185 | -
15-methyl-3-oxo-hexa-decanoyl-ACPNADP+ oxidoreductase | 15-methyl-3-oxo-hexa-decanoyl-ACP + H+ + NADPH ⇌ 15-methyl-3-hydroxy-hexa-decanoyl-ACP + NADP+ | cytoplasm | 1.1.1.100 | AYS10_RS03865 or AYS10_RS03325 | -
15-methyl-3-hydroxy-hexa-decanoyl-ACP hydro-lyase | 15-methyl-3-hydroxy-hexa-decanoyl-ACP → 15-methyl-trans-hexa-dec-2-enoyl-ACP + H2O | cytoplasm | 4.2.1.59 | - | -
15-methyl-trans-hexa-dec-2-enoyl-ACPNAD+ oxidoreductase (A-specific) | 15-methyl-trans-hexa-dec-2-enoyl-ACP + H+ + NADH → 15-methyl-hexa-decanoyl-ACP + NAD+ | cytoplasm | 1.3.1.9 | AYS10_RS02035 | -
4-methyl-3-oxo-hexanoyl-ACPmalonyl-[acyl-carrier-protein] C-acyltransferase (decarboxylating) | 2-methylbutanoyl-ACP,2-methylbutyryl-ACP + H+ + Malonyl-[acyl-carrier protein] → 4-methyl-3-oxo-hexanoyl-ACP + acyl carrier protein + CO2 | cytoplasm | 2.3.1.41 | AYS10_RS03855 and AYS10_RS02185 | -
4-methyl-3-oxo-hexanoyl-ACPNADP+ oxidoreductase | 4-methyl-3-oxo-hexanoyl-ACP + H+ + NADPH ⇌ 4-methyl-3-hydroxy-hexanoyl-ACP + NADP+ | cytoplasm | 1.1.1.100 | AYS10_RS03865 or AYS10_RS03325 | -
4-methyl-3-hydroxy-hexanoyl-ACP hydro-lyase | 4-methyl-3-hydroxy-hexanoyl-ACP → 4-methyl-trans-hex-2-enoyl-ACP + H2O | cytoplasm | 4.2.1.59 | - | -
4-methyl-trans-hex-2-enoyl-ACPNAD+ oxidoreductase (A-specific) | 4-methyl-trans-hex-2-enoyl-ACP + H+ + NADH → 4-methyl-hexanoyl-ACP + NAD+ | cytoplasm | 1.3.1.9 | AYS10_RS02035 | -
4-methyl-hexanoyl-ACPmalonyl-[acyl-carrier-protein] C-acyltransferase (decarboxylating) | 4-methyl-hexanoyl-ACP + H+ + Malonyl-[acyl-carrier protein] → 6-methyl-3-oxo-octanoyl-ACP + acyl carrier protein + CO2 | cytoplasm | 2.3.1.41 | AYS10_RS03855 and AYS10_RS02185 | -
6-methyl-3-oxo-octanoyl-ACPNADP+ oxidoreductase | 6-methyl-3-oxo-octanoyl-ACP + H+ + NADPH ⇌ 6-methyl-3-hydroxy-octanoyl-ACP + NADP+ | cytoplasm | 1.1.1.100 | AYS10_RS03865 or AYS10_RS03325 | -
6-methyl-3-hydroxy-octanoyl-ACP hydro-lyase | 6-methyl-3-hydroxy-octanoyl-ACP → 6-methyl-trans-oct-2-enoyl-ACP + H2O | cytoplasm | 4.2.1.59 | - | -
6-methyl-trans-oct-2-enoyl-ACPNAD+ oxidoreductase (A-specific) | 6-methyl-trans-oct-2-enoyl-ACP + H+ + NADH → 6-methyl-octanoyl-ACP + NAD+ | cytoplasm | 1.3.1.9 | AYS10_RS02035 | -
6-methyl-octanoyl-ACPmalonyl-[acyl-carrier-protein] C-acyltransferase (decarboxylating) | 6-methyl-octanoyl-ACP + H+ + Malonyl-[acyl-carrier protein] → 8-methyl-3-oxo-decanoyl-ACP + acyl carrier protein + CO2 | cytoplasm | 2.3.1.41 | AYS10_RS03855 and AYS10_RS02185 | -
8-methyl-3-oxo-decanoyl-ACPNADP+ oxidoreductase | 8-methyl-3-oxo-decanoyl-ACP + H+ + NADPH ⇌ 8-methyl-3-hydroxy-decanoyl-ACP + NADP+ | cytoplasm | 1.1.1.100 | AYS10_RS03325 or AYS10_RS03865 | -
8-methyl-3-hydroxy-decanoyl-ACP hydro-lyase | 8-methyl-3-hydroxy-decanoyl-ACP → 8-methyl-trans-dec-2-enoyl-ACP + H2O | cytoplasm | 4.2.1.59 | - | -
8-methyl-trans-dec-2-enoyl-ACPNAD+ oxidoreductase (A-specific) | 8-methyl-trans-dec-2-enoyl-ACP + H+ + NADH → 8-methyl-decanoyl-ACP + NAD+ | cytoplasm | 1.3.1.9 | AYS10_RS02035 | -
8-methyl-decanoyl-ACPmalonyl-[acyl-carrier-protein] C-acyltransferase (decarboxylating) | 8-methyl-decanoyl-ACP + H+ + Malonyl-[acyl-carrier protein] → 10-methyl-3-oxo-dodecanoyl-ACP + acyl carrier protein + CO2 | cytoplasm | 2.3.1.41 | AYS10_RS03855 and AYS10_RS02185 | -
10-methyl-3-oxo-dodecanoyl-ACPNADP+ oxidoreductase | 10-methyl-3-oxo-dodecanoyl-ACP + H+ + NADPH ⇌ 10-methyl-3-hydroxy-dodecanoyl-ACP + NADP+ | cytoplasm | 1.1.1.100 | AYS10_RS03325 or AYS10_RS03865 | -
10-methyl-3-hydroxy-dodecanoyl-ACP hydro-lyase | 10-methyl-3-hydroxy-dodecanoyl-ACP → 10-methyl-trans-dodec-2-enoyl-ACP + H2O | cytoplasm | 4.2.1.59 | - | -
10-methyl-trans-dodec-2-enoyl-ACPNAD+ oxidoreductase (A-specific) | 10-methyl-trans-dodec-2-enoyl-ACP + H+ + NADH → 10-methyl-dodecanoyl-ACP + NAD+ | cytoplasm | 1.3.1.9 | AYS10_RS02035 | -
10-methyl-dodecanoyl-ACPmalonyl-[acyl-carrier-protein] C-acyltransferase (decarboxylating) | 10-methyl-dodecanoyl-ACP + H+ + Malonyl-[acyl-carrier protein] → 12-methyl-3-oxo-tetra-decanoyl-ACP + acyl carrier protein + CO2 | cytoplasm | 2.3.1.41 | AYS10_RS02185 and AYS10_RS03855 | -
12-methyl-3-oxo-tetra-decanoyl-ACPNADP+ oxidoreductase | 12-methyl-3-oxo-tetra-decanoyl-ACP + H+ + NADPH ⇌ 12-methyl-3-hydroxy-tetra-decanoyl-ACP + NADP+ | cytoplasm | 1.1.1.100 | AYS10_RS03325 or AYS10_RS03865 | -
12-methyl-3-hydroxy-tetra-decanoyl-ACP hydro-lyase | 12-methyl-3-hydroxy-tetra-decanoyl-ACP → 12-methyl-trans-tetra-dec-2-enoyl-ACP + H2O | cytoplasm | 4.2.1.59 | - | -
12-methyl-trans-tetra-dec-2-enoyl-ACPNAD+ oxidoreductase (A-specific) | 12-methyl-trans-tetra-dec-2-enoyl-ACP + H+ + NADH → 12-methyl-tetra-decanoyl-ACP + NAD+ | cytoplasm | 1.3.1.9 | AYS10_RS02035 | -
12-methyl-tetra-decanoyl-ACPmalonyl-[acyl-carrier-protein] C-acyltransferase (decarboxylating) | 12-methyl-tetra-decanoyl-ACP + H+ + Malonyl-[acyl-carrier protein] → 14-methyl-3-oxo-hexa-decanoyl-ACP + acyl carrier protein + CO2 | cytoplasm | 2.3.1.41 | AYS10_RS02185 and AYS10_RS03855 | -
14-methyl-3-oxo-hexa-decanoyl-ACPNADP+ oxidoreductase | 14-methyl-3-oxo-hexa-decanoyl-ACP + H+ + NADPH ⇌ 14-methyl-3-hydroxy-hexa-decanoyl-ACP + NADP+ | cytoplasm | 1.1.1.100 | AYS10_RS03865 or AYS10_RS03325 | -
14-methyl-3-hydroxy-hexa-decanoyl-ACP hydro-lyase | 14-methyl-3-hydroxy-hexa-decanoyl-ACP → 14-methyl-trans-hexa-dec-2-enoyl-ACP + H2O | cytoplasm | 4.2.1.59 | - | -
14-methyl-trans-hexa-dec-2-enoyl-ACPNAD+ oxidoreductase (A-specific) | 14-methyl-trans-hexa-dec-2-enoyl-ACP + H+ + NADH → 14-methyl-hexa-decanoyl-ACP + NAD+ | cytoplasm | 1.3.1.9 | AYS10_RS02035 | -
10-methyl-trans-undec-2-enoyl-ACPNAD+ oxidoreductase (A-specific) | 10-methyl-trans-undec-2-enoyl-ACP + H+ + NADH → 10-methyl-undecanoyl-ACP + NAD+ | cytoplasm | 1.3.1.9 | AYS10_RS02035 | -
10-methyl-undecanoyl-ACPmalonyl-[acyl-carrier-protein] C-acyltransferase (decarboxylating) | 10-methyl-undecanoyl-ACP + H+ + Malonyl-[acyl-carrier protein] → 12-methyl-3-oxo-tridecanoyl-ACP + acyl carrier protein + CO2 | cytoplasm | 2.3.1.41 | AYS10_RS02185 and AYS10_RS03855 | -
12-methyl-3-oxo-tridecanoyl-ACPNADP+ oxidoreductase | 12-methyl-3-oxo-tridecanoyl-ACP + H+ + NADPH ⇌ 12-methyl-3-hydroxy-tridecanoyl-ACP + NADP+ | cytoplasm | 1.1.1.100 | AYS10_RS03865 or AYS10_RS03325 | -
12-methyl-trans-tridec-2-enoyl-ACPNAD+ oxidoreductase (A-specific) | 12-methyl-trans-tridec-2-enoyl-ACP + H+ + NADH → 12-methyl-tridecanoyl-ACP + NAD+ | cytoplasm | 1.3.1.9 | AYS10_RS02035 | -
12-methyl-tridecanoyl-ACPmalonyl-[acyl-carrier-protein] C-acyltransferase (decarboxylating) | 12-methyl-tridecanoyl-ACP + H+ + Malonyl-[acyl-carrier protein] → 14-methyl-3-oxo-pentadecanoyl-ACP + acyl carrier protein + CO2 | cytoplasm | 2.3.1.41 | AYS10_RS02185 and AYS10_RS03855 | -
14-methyl-3-oxo-pentadecanoyl-ACPNADP+ oxidoreductase | 14-methyl-3-oxo-pentadecanoyl-ACP + H+ + NADPH ⇌ 14-methyl-3-hydroxy-pentadecanoyl-ACP + NADP+ | cytoplasm | 1.1.1.100 | AYS10_RS03325 or AYS10_RS03865 | -
14-methyl-trans-pentadec-2-enoyl-ACPNAD+ oxidoreductase (A-specific) | 14-methyl-trans-pentadec-2-enoyl-ACP + H+ + NADH → 14-methyl-pentadecanoyl-ACP + NAD+ | cytoplasm | 1.3.1.9 | AYS10_RS02035 | -
4-methyl-trans-pent-2-enoyl-ACPNAD+ oxidoreductase (A-specific) | 4-methyl-trans-pent-2-enoyl-ACP + H+ + NADH → 4-methyl-pentanoyl-ACP + NAD+ | cytoplasm | 1.3.1.9 | AYS10_RS02035 | -
4-methyl-pentanoyl-ACPmalonyl-[acyl-carrier-protein] C-acyltransferase (decarboxylating) | 4-methyl-pentanoyl-ACP + H+ + Malonyl-[acyl-carrier protein] → 6-methyl-3-oxo-heptanoyl-ACP + acyl carrier protein + CO2 | cytoplasm | 2.3.1.41 | AYS10_RS03855 and AYS10_RS02185 | -
6-methyl-3-oxo-heptanoyl-ACPNADP+ oxidoreductase | 6-methyl-3-oxo-heptanoyl-ACP + H+ + NADPH ⇌ 6-methyl-3-hydroxy-heptanoyl-ACP + NADP+ | cytoplasm | 1.1.1.100 | AYS10_RS03325 or AYS10_RS03865 | -
6-methyl-trans-hept-2-enoyl-ACPNAD+ oxidoreductase (A-specific) | 6-methyl-trans-hept-2-enoyl-ACP + H+ + NADH → 6-methyl-heptanoyl-ACP + NAD+ | cytoplasm | 1.3.1.9 | AYS10_RS02035 | -
6-methyl-heptanoyl-ACPmalonyl-[acyl-carrier-protein] C-acyltransferase (decarboxylating) | 6-methyl-heptanoyl-ACP + H+ + Malonyl-[acyl-carrier protein] → 8-methyl-3-oxo-nonanoyl-ACP + acyl carrier protein + CO2 | cytoplasm | 2.3.1.41 | AYS10_RS03855 and AYS10_RS02185 | -
8-methyl-3-oxo-nonanoyl-ACPNADP+ oxidoreductase | 8-methyl-3-oxo-nonanoyl-ACP + H+ + NADPH ⇌ 8-methyl-3-hydroxy-nonanoyl-ACP + NADP+ | cytoplasm | 1.1.1.100 | AYS10_RS03865 or AYS10_RS03325 | -
8-methyl-trans-non-2-enoyl-ACPNAD+ oxidoreductase (A-specific) | 8-methyl-trans-non-2-enoyl-ACP + H+ + NADH → 8-methyl-nonanoyl-ACP + NAD+ | cytoplasm | 1.3.1.9 | AYS10_RS02035 | -
8-methyl-nonanoyl-ACPmalonyl-[acyl-carrier-protein] C-acyltransferase (decarboxylating) | 8-methyl-nonanoyl-ACP + H+ + Malonyl-[acyl-carrier protein] → 10-methyl-3-oxo-undecanoyl-ACP + acyl carrier protein + CO2 | cytoplasm | 2.3.1.41 | AYS10_RS02185 and AYS10_RS03855 | -
10-methyl-3-oxo-undecanoyl-ACPNADP+ oxidoreductase | 10-methyl-3-oxo-undecanoyl-ACP + H+ + NADPH ⇌ 10-methyl-3-hydroxy-undecanoyl-ACP + NADP+ | cytoplasm | 1.1.1.100 | AYS10_RS03865 or AYS10_RS03325 | -
beta-ketoacyl-ACP synthase | Acetyl-ACP + H+ + Malonyl-[acyl-carrier protein] → acyl carrier protein + Acetoacetyl-ACP + CO2 | cytoplasm | 2.3.1.41 | AYS10_RS02185 and AYS10_RS03855 | -
3-oxoacyl-[acyl-carrier-protein] reductase (n-C4:0) | Acetoacetyl-ACP + H+ + NADPH ⇌ (3R)-3-Hydroxyacyl-[acyl-carrier protein] + NADP+ | cytoplasm | 1.1.1.100 | AYS10_RS03325 or AYS10_RS03865 or WP_001160851.1 | -
3-hydroxyacyl-[acyl-carrier-protein] dehydratase (n-C4:0) | (3R)-3-Hydroxyacyl-[acyl-carrier protein] → But-2-enoyl-[acyl-carrier protein] + H2O | cytoplasm | 4.2.1.59 | - | -
enoyl-[acyl-carrier-protein] reductase (NADH) (n-C4:0) | But-2-enoyl-[acyl-carrier protein] + H+ + NADH → Butyryl-ACP (n-C4:0ACP) + NAD+ | cytoplasm | 1.3.1.9 | AYS10_RS02035 | -
3-oxoacyl-[acyl-carrier-protein] synthase (n-C6:0) | Butyryl-ACP (n-C4:0ACP) + H+ + Malonyl-[acyl-carrier protein] → 3-Oxohexanoyl-[acyl-carrier protein] + acyl carrier protein + CO2 | cytoplasm | 2.3.1.41 | AYS10_RS03855 and AYS10_RS02185 | -
3-oxoacyl-[acyl-carrier-protein] reductase (n-C6:0) | 3-Oxohexanoyl-[acyl-carrier protein] + H+ + NADPH ⇌ (R)-3-Hydroxyhexanoyl-[acyl-carrier protein] + NADP+ | cytoplasm | 1.1.1.100 | AYS10_RS03865 or AYS10_RS03325 or WP_001160851.1 | -
3-hydroxyacyl-[acyl-carrier-protein] dehydratase (n-C6:0) | (R)-3-Hydroxyhexanoyl-[acyl-carrier protein] → H2O + trans-Hex-2-enoyl-[acyl-carrier protein] | cytoplasm | 4.2.1.59 | - | -
enoyl-[acyl-carrier-protein] reductase (NADH) (n-C6:0) | H+ + NADH + trans-Hex-2-enoyl-[acyl-carrier protein] → Hexanoyl-ACP (n-C6:0ACP) + NAD+ | cytoplasm | 1.3.1.9 | AYS10_RS02035 | -
3-oxoacyl-[acyl-carrier-protein] synthase (n-C8:0) | H+ + Hexanoyl-ACP (n-C6:0ACP) + Malonyl-[acyl-carrier protein] → 3-Oxooctanoyl-[acyl-carrier protein] + acyl carrier protein + CO2 | cytoplasm | 2.3.1.41 | AYS10_RS03855 and AYS10_RS02185 | -
3-oxoacyl-[acyl-carrier-protein] reductase (n-C8:0) | 3-Oxooctanoyl-[acyl-carrier protein] + H+ + NADPH ⇌ (R)-3-Hydroxyoctanoyl-[acyl-carrier protein] + NADP+ | cytoplasm | 1.1.1.100 | AYS10_RS03325 or AYS10_RS03865 or WP_001160851.1 | -
3-hydroxyacyl-[acyl-carrier-protein] dehydratase (n-C8:0) | (R)-3-Hydroxyoctanoyl-[acyl-carrier protein] → H2O + trans-Oct-2-enoyl-[acyl-carrier protein] | cytoplasm | 4.2.1.59 | - | -
enoyl-[acyl-carrier-protein] reductase (NADH) (n-C8:0) | H+ + NADH + trans-Oct-2-enoyl-[acyl-carrier protein] → NAD+ + Octanoyl-ACP (n-C8:0ACP) | cytoplasm | 1.3.1.9 | AYS10_RS02035 | -
3-oxoacyl-[acyl-carrier-protein] synthase (n-C10:0) | H+ + Malonyl-[acyl-carrier protein] + Octanoyl-ACP (n-C8:0ACP) → 3-Oxodecanoyl-[acyl-carrier protein] + acyl carrier protein + CO2 | cytoplasm | 2.3.1.41 | AYS10_RS03855 and AYS10_RS02185 | -
3-oxoacyl-[acyl-carrier-protein] reductase (n-C10:0) | 3-Oxodecanoyl-[acyl-carrier protein] + H+ + NADPH ⇌ (R)-3-Hydroxydecanoyl-[acyl-carrier protein] + NADP+ | cytoplasm | 1.1.1.100 | AYS10_RS03325 or AYS10_RS03865 or WP_001160851.1 | -
3-hydroxyacyl-[acyl-carrier-protein] dehydratase (n-C10:0) | (R)-3-Hydroxydecanoyl-[acyl-carrier protein] → H2O + trans-Dec-2-enoyl-[acyl-carrier protein] | cytoplasm | 4.2.1.59 | - | -
enoyl-[acyl-carrier-protein] reductase (NADH) (n-C10:0) | H+ + NADH + trans-Dec-2-enoyl-[acyl-carrier protein] → Decanoyl-ACP (n-C10:0ACP) + NAD+ | cytoplasm | 1.3.1.9 | AYS10_RS02035 | -
3-oxoacyl-[acyl-carrier-protein] synthase (n-C12:0) | Decanoyl-ACP (n-C10:0ACP) + H+ + Malonyl-[acyl-carrier protein] → 3-Oxododecanoyl-[acyl-carrier protein] + acyl carrier protein + CO2 | cytoplasm | 2.3.1.41 | AYS10_RS02185 and AYS10_RS03855 | -
3-oxoacyl-[acyl-carrier-protein] reductase (n-C12:0) | 3-Oxododecanoyl-[acyl-carrier protein] + H+ + NADPH ⇌ (R)-3-Hydroxydodecanoyl-[acyl-carrier protein] + NADP+ | cytoplasm | 1.1.1.100 | AYS10_RS03325 or AYS10_RS03865 or WP_001160851.1 | -
3-hydroxyacyl-[acyl-carrier-protein] dehydratase (n-C12:0) | (R)-3-Hydroxydodecanoyl-[acyl-carrier protein] → H2O + trans-Dodec-2-enoyl-[acyl-carrier protein] | cytoplasm | 4.2.1.59 | - | -
enoyl-[acyl-carrier-protein] reductase (NADH) (n-C12:0) | H+ + NADH + trans-Dodec-2-enoyl-[acyl-carrier protein] → Dodecanoyl-ACP (n-C12:0ACP) + NAD+ | cytoplasm | 1.3.1.9 | AYS10_RS02035 | -
3-oxoacyl-[acyl-carrier-protein] synthase (n-C14:0) | Dodecanoyl-ACP (n-C12:0ACP) + H+ + Malonyl-[acyl-carrier protein] → 3-Oxotetradecanoyl-[acyl-carrier protein] + acyl carrier protein + CO2 | cytoplasm | 2.3.1.41 | AYS10_RS03855 and AYS10_RS02185 | -
3-oxoacyl-[acyl-carrier-protein] reductase (n-C14:0) | 3-Oxotetradecanoyl-[acyl-carrier protein] + H+ + NADPH ⇌ (R)-3-Hydroxytetradecanoyl-[acyl-carrier protein] + NADP+ | cytoplasm | 1.1.1.100 | AYS10_RS03865 or AYS10_RS03325 or WP_001160851.1 | -
3-hydroxyacyl-[acyl-carrier-protein] dehydratase (n-C14:0) | (R)-3-Hydroxytetradecanoyl-[acyl-carrier protein] → H2O + trans-Tetradec-2-enoyl-[acyl-carrier protein] | cytoplasm | 4.2.1.59 | - | -
enoyl-[acyl-carrier-protein] reductase (NADH) (n-C14:0) | H+ + NADH + trans-Tetradec-2-enoyl-[acyl-carrier protein] → Myristoyl-ACP (n-C14:0ACP) + NAD+ | cytoplasm | 1.3.1.9 | AYS10_RS02035 | -
3-oxoacyl-[acyl-carrier-protein] synthase (n-C16:0) | H+ + Malonyl-[acyl-carrier protein] + Myristoyl-ACP (n-C14:0ACP) → 3-Oxohexadecanoyl-[acyl-carrier protein] + acyl carrier protein + CO2 | cytoplasm | 2.3.1.41 | AYS10_RS02185 and AYS10_RS03855 | -
3-oxoacyl-[acyl-carrier-protein] reductase (n-C16:0) | 3-Oxohexadecanoyl-[acyl-carrier protein] + H+ + NADPH ⇌ R-3-hydroxypalmitoyl-[acyl-carrier protein] + NADP+ | cytoplasm | 1.1.1.100 | AYS10_RS03865 or AYS10_RS03325 or WP_001160851.1 | -
3-hydroxyacyl-[acyl-carrier-protein] dehydratase (n-C16:0) | R-3-hydroxypalmitoyl-[acyl-carrier protein] → H2O + trans-Hexadec-2-enoyl-[acyl-carrier protein] | cytoplasm | 4.2.1.59 | - | -
enoyl-[acyl-carrier-protein] reductase (NADH) (n-C16:0) | H+ + NADH + trans-Hexadec-2-enoyl-[acyl-carrier protein] → NAD+ + Palmitoyl-ACP (n-C16:0ACP) | cytoplasm | 1.3.1.9 | AYS10_RS02035 | -
3-oxoacyl-[acyl-carrier-protein] synthase (n-C18:0) | H+ + Malonyl-[acyl-carrier protein] + Palmitoyl-ACP (n-C16:0ACP) → 3-Oxooctadecanoyl-[acyl-carrier protein] + acyl carrier protein + CO2 | cytoplasm | 2.3.1.41 | AYS10_RS02185 and AYS10_RS03855 | -
3-oxoacyl-[acyl-carrier-protein] reductase (n-C18:0) | 3-Oxooctadecanoyl-[acyl-carrier protein] + H+ + NADPH ⇌ (R)-3-Hydroxyoctadecanoyl-[acyl-carrier protein] + NADP+ | cytoplasm | 1.1.1.100 | AYS10_RS03325 or AYS10_RS03865 | -
3-hydroxyacyl-[acyl-carrier-protein] dehydratase (n-C18:0) | (R)-3-Hydroxyoctadecanoyl-[acyl-carrier protein] → H2O + trans-octadec-2-enoyl-[acyl-carrier protein] | cytoplasm | 4.2.1.59 | - | -
enoyl-[acyl-carrier-protein] reductase (NADH) (n-C18:0) | H+ + NADH + trans-octadec-2-enoyl-[acyl-carrier protein] → NAD+ + Octadecanoyl-ACP (n-C18:0ACP) | cytoplasm | 1.3.1.9 | AYS10_RS02035 | -
Fatty Acid Synthase Polyunsaturated Fatty Acid Biosynthesis | 3-Oxostearoyl-ACP + H+ + NADPH → 3-Hydroxystearoyl-ACP + NADP+ | cytoplasm | 2.3.1.85 | WP_001160851.1 | -

Genes: AYS10_RS03325, AYS10_RS03865, WP_001160851.1, AYS10_RS03855, AYS10_RS02185, AYS10_RS02035

Subsystem: Fatty acid synthesis